Inositol phosphate metabolism in an organism or community that the file does not name
Subsystem of SRR9205875.asm1 (Gibbons-Lab/2021_microbiome_course_data), a genome-scale metabolic model of an organism or community that the file does not name. It holds 3 reactions and 3 genes.
The model file names no subsystems; reactions are grouped by the subsystem or pathway that their identifiers have in BiGG, VMH, KEGG or MetaCyc, so a group may be only a fragment of its pathway.

1. Myo Inositol 1 phosphate synthase (MI1PS), EC 5.5.1.4
   D-Glucose 6-phosphate => 1D-myo-Inositol 1-phosphate  (cytosol)
   Genes: k141_1455_52

2. 1D-myo-inositol-3-phosphate lyase (isomerizing) (MI3PS), EC 5.5.1.4
   D-Glucose 6-phosphate <=> 1D-myo-Inositol 3-phosphate  (cytosol)
   Genes: k141_1455_52

3. 1D-myo-Inositol 3-phosphate phosphohydrolase (MI3PP), EC 3.1.3.25
   H2O + 1D-myo-Inositol 3-phosphate => Myo-Inositol + Phosphate  (cytosol)
   Genes: k141_442_21 or k141_622_1

Genes: k141_1455_52, k141_442_21, k141_622_1